Tyrosine metabolism in Bifidobacterium animalis lactis Bl-04, ATCC SD5219
Subsystem of AGORA 1.03 Bifidobacterium animalis lactis Bl-04, ATCC SD5219, a genome-scale metabolic model of Bifidobacterium animalis lactis Bl-04, ATCC SD5219. It holds 3 reactions and 2 genes.

1. Arogenate dehydrogenase (NAD+) (L_AROND)
   L-Arogenate + Nicotinamide adenine dinucleotide ⇌ carbon dioxide + Nicotinamide adenine dinucleotide - reduced + L-tyrosine  (cytosol)
   Genes: 580050.13.peg.1156

2. Arogenate dehydrogenase (NADP+) (L_ARONR)
   L-Arogenate + Nicotinamide adenine dinucleotide phosphate ⇌ carbon dioxide + Nicotinamide adenine dinucleotide phosphate - reduced + L-tyrosine  (cytosol)
   Genes: 580050.13.peg.1156

3. Tyrosine Transaminase (TYRTA), EC 2.6.1.1, 2.6.1.5, 2.6.1.57
   2-Oxoglutarate + L-tyrosine ⇌ 3-(4-hydroxyphenyl)pyruvate + L-glutamate(1-)  (cytosol)
   Genes: 580050.3.peg.1226